Pyrimidine catabolism in Enterococcus faecalis B15725
Subsystem of AGORA2 Enterococcus faecalis B15725, a genome-scale metabolic model of Enterococcus faecalis B15725, version 2.01. It holds 16 reactions and 12 genes.

- cytosine + H2O + H+ → Ammonium + uracil in the cytosol. Cytosine Deaminase (EC 3.5.4.1), encoded by Q93_RS11595 or Q93_RS18685 or Q93_RS18740 or Q93_RS11590.
- phosphate + Uridine ⇌ alpha-D-Ribose 1-phosphate + uracil in the cytosol. Pyrimidine-Nucleoside Phosphorylase (Uracil) (EC 2.4.2.2, 2.4.2.3), encoded by Q93_RS09650.
- cytosine + alpha-D-Ribose 1-phosphate ⇌ Cytidine + phosphate in the cytosol. pyrimidine nucleoside phosphorylase cytosine (EC 2.4.2.2), encoded by Q93_RS09650.
- Cytidine + H2O + H+ → Ammonium + Uridine in the cytosol. Cytidine Deaminase (EC 3.5.4.5), encoded by Q93_RS09640.
- dCMP + H2O + H+ ⇌ dUMP + Ammonium in the cytosol. DCMP Deaminase (EC 3.5.4.12), encoded by Q93_RS06915.
- dUMP + H2O → Deoxyuridine + phosphate in the cytosol. 5-Nucleotidase (dUMP) (EC 3.1.3.5, 3.1.3.89), encoded by Q93_RS10045.
- (S)-dihydroorotate + NAD+ → H+ + NADH + Orotate in the cytosol. NAD dependent dihydoorotic acid dehydrogenase, encoded by 1151186.3.1377_11.peg or 1151186.3.1378_10.peg.
- 5,6-dihydrouracil + H2O → N-carbamoyl-beta-alaninate + H+ in the cytosol. Dihydropyrimidinase (5, 6-Dihydrouracil) (EC 3.5.2.2), encoded by Q93_RS07375.
- 5,6-dihydrothymine + H2O → 3-Ureidoisobutyrate + H+ in the cytosol. Dihydropyrimidinase (Dihydrothymine) (EC 3.5.2.2), encoded by Q93_RS07375.
- dUTP + H2O → dUMP + H+ + Diphosphate in the cytosol. DUTP Diphosphatase (EC 3.6.1.-, 3.6.1.23, 3.6.1.9), encoded by Q93_RS10150.
- 5-Methylcytosine + H2O + H+ → Ammonium + Thymine in the cytosol. 5-Methylcytosine aminohydrolase (EC 3.5.4.1), encoded by Q93_RS11590 or Q93_RS18740 or Q93_RS18685 or Q93_RS11595.
- H2O + UMP → phosphate + Uridine in the cytosol. 5-Nucleotidase (UMP) (EC 3.1.3.5), encoded by Q93_RS10045.
- dCMP + H2O → Deoxycytidine + phosphate in the cytosol. 5-Nucleotidase (dCMP) (EC 3.1.3.5, 3.1.3.89), encoded by Q93_RS10045.
- Deoxycytidine + H2O + H+ → Deoxyuridine + Ammonium in the cytosol. Deoxycytidine Deaminase (EC 3.5.4.5), encoded by Q93_RS09640.
- CMP + H2O → Cytidine + phosphate in the cytosol. 5-Nucleotidase (CMP) (EC 3.1.3.5, 3.1.3.91), encoded by Q93_RS10045.
- dTMP + H2O → phosphate + Thymidine in the cytosol. 5-Nucleotidase (dTMP) (EC 3.1.3.35, 3.1.3.5, 3.1.3.89), encoded by Q93_RS10045.